Galactose metabolism in Saccharomyces cerevisiae S288C
Subsystem of The Consensus Genome-Scale Metabolic Model of Yeast (hongzhonglu/digital_cell_course), a genome-scale metabolic model of Saccharomyces cerevisiae S288C. It holds 5 reactions and 2 genes.

reaction | equation | compartment | EC | gene rule | PMID
UTP-glucose-1-phosphate uridylyltransferase | D-glucose 1-phosphate + H+ + UTP ⇌ diphosphate + UDP-D-glucose | cytoplasm | 2.7.7.9 | YHL012W or UGP1 | 7588797
ATP:D-tagatose 6-phosphotransferase | ATP + D-tagatose → ADP + H+ + D-tagatofuranose 6-phosphate | cytoplasm | 2.7.1.101 | - | -
D-tagatose 6-phosphate 4-epimerase | D-tagatofuranose 6-phosphate ⇌ D-fructose 6-phosphate | cytoplasm | - | - | -
a-galactosidase (stachyose) | H2O + stachyose → D-galactose + raffinose | cytoplasm | 3.2.1.22 | - | -
stachyose synthase | sucrose + stachyose → 2 raffinose | cytoplasm | 2.4.1.- | - | -